Glutamate metabolism in Megamonas hypermegale ART12/1
Subsystem of AGORA 1.03 Megamonas hypermegale ART12/1, a genome-scale metabolic model of Megamonas hypermegale ART12/1. It holds 6 reactions and 8 genes.

1. D-alanine transaminase, EC 2.6.1.21
   2-Oxoglutarate + D-alanine ⇌ D-Glutamate + pyruvate  (cytosol)
   Genes: 657316.3.peg.2502

2. glutamate racemase, EC 5.1.1.3
   D-Glutamate ⇌ L-glutamate(1-)  (cytosol)
   Genes: 657316.3.peg.2380

3. Glutamine Synthetase, EC 6.3.1.2
   ATP + L-glutamate(1-) + Ammonium → ADP + L-glutamine + H+ + phosphate  (cytosol)
   Genes: 657316.3.peg.1044

4. L-Glutamate:NADP+ oxidoreductase (transaminating)
   2 L-glutamate(1-) + NADP+ ⇌ 2-Oxoglutarate + L-glutamine + H+ + NADPH  (cytosol)
   Genes: (657316.3.peg.253 and 657316.3.peg.2673) or (657316.3.peg.2673 and 657316.3.peg.2674) or (657316.3.peg.2673 and 657316.3.peg.533)

5. glutamate dehydrogenase (NADP), EC 1.4.1.13, 1.4.1.3, 1.4.1.4
   L-glutamate(1-) + H2O + NADP+ ⇌ 2-Oxoglutarate + H+ + NADPH + Ammonium  (cytosol)
   Genes: 657316.3.peg.2319

6. glutamate synthase (NADPH), EC 1.4.1.13
   2-Oxoglutarate + L-glutamine + H+ + NADPH → 2 L-glutamate(1-) + NADP+  (cytosol)
   Genes: (657316.3.peg.253 or 657316.3.peg.2673 or 657316.3.peg.533) and 657316.3.peg.2674

Genes: 657316.3.peg.2502, 657316.3.peg.1044, 657316.3.peg.2319, 657316.3.peg.253, 657316.3.peg.2673, 657316.3.peg.2674, 657316.3.peg.533, 657316.3.peg.2380